Chloroalkane and chloroalkene degradation in Lacticaseibacillus rhamnosus Lc 705
Subsystem of Lactobacillus rhamnosus Lc 705 (Tjmoutinho/Lactobacillus), a genome-scale metabolic model of Lacticaseibacillus rhamnosus Lc 705. It holds 3 reactions and 3 genes.
The model file names no subsystems; reactions are grouped by the subsystem or pathway that their identifiers have in BiGG, VMH, KEGG or MetaCyc, so a group may be only a fragment of its pathway.

reaction | equation | compartment | EC | gene rule | PMID
trans-3-Chloro-2-propene-1-ol:NAD+ oxidoreductase | NAD + trans-3-Chloro-2-propene-1-ol ⇌ NADH + H+ + 3-Chloroallyl aldehyde | cytosol | 1.1.1.1 | 568704_._3_._peg_._2474 or 568704_._3_._peg_._699 | -
cis-3-Chloro-2-propene-1-ol:NAD+ oxidoreductase | NAD + cis-3-Chloro-2-propene-1-ol ⇌ NADH + H+ + cis-3-Chloroallyl aldehyde | cytosol | 1.1.1.1 | 568704_._3_._peg_._2474 or 568704_._3_._peg_._699 | -
dichloromethane chloride-lyase (adding H2O; chloride-hydrolysing; formaldehyde-forming) | H2O + Dichloromethane ⇌ Formaldehyde + 2 H+ + 2 Cl- | cytosol | 4.5.1.3 | 568704_._3_._peg_._829 | -